Sphingolipid metabolism - Capnocytophaga sp. H2931
KEGG pathway capq00600
Organism: Capnocytophaga sp. H2931 (Prokaryotes > Bacteria > Bacteroidota > Capnocytophaga)
The steps and any description are KEGG's general ones. This genome's genes are matched to them by orthology.
Class: Metabolism > Lipid metabolism

Reactions:
* Lactosylceramide => Glucosylceramide. Lactosylceramide + H2O <=> Glucosylceramide + D-Galactose (R03355, EC 3.2.1.23). Catalysed by beta-galactosidase: CGC52_06225, CGC52_06435, CGC52_05190.
* Gangliotriaosylceramide-II3 sulfate => Lactosylceramide sulfate. Gangliotriaosylceramide-II3 sulfate + H2O <=> Lactosylceramide sulfate + N-Acetyl-D-galactosamine (R12963, EC 3.2.1.52). Catalysed by hexosaminidase: CGC52_05595, CGC52_04120, CGC52_08805, CGC52_03390.
* GM4 => Galactosylceramide. Galactosylceramide + N-Acetylneuraminate <=> GM4 + H2O (R04018, EC 3.2.1.18). Catalysed by sialidase-1: CGC52_04655.
* Globoside => alpha-D-Galactosyl-(1->4)-beta-D-galactosyl-(1->4)-beta-D-glucosyl-(1<->1)-ceramide. alpha-D-Galactosyl-(1->4)-beta-D-galactosyl-(1->4)-beta-D-glucosyl-(1<->1)-ceramide + N-Acetyl-D-galactosamine <=> Globoside + H2O (R04184, EC 3.2.1.52). Catalysed by hexosaminidase: CGC52_05595, CGC52_04120, CGC52_08805, CGC52_03390.
* N-Acetyl-D-galactosaminyl-(N-acetylneuraminyl)-D-galactosyl-D-glucosylceramide => GM3. N-Acetyl-D-galactosaminyl-(N-acetylneuraminyl)-D-galactosyl-D-glucosylceramide + H2O <=> GM3 + N-Acetyl-D-galactosamine (R04586, EC 3.2.1.52). Catalysed by hexosaminidase: CGC52_05595, CGC52_04120, CGC52_08805, CGC52_03390.
* GM3 => Lactosylceramide. Lactosylceramide + N-Acetylneuraminate <=> GM3 + H2O (R03491, EC 3.2.1.18). Catalysed by sialidase-1: CGC52_04655.
* GA2 => Lactosylceramide. GA2 + H2O <=> Lactosylceramide + N-Acetyl-D-galactosamine (R03492, EC 3.2.1.52). Catalysed by hexosaminidase: CGC52_05595, CGC52_04120, CGC52_08805, CGC52_03390.
